Organism: Mus musculus
Category: Metabolite Pathway / Metabolic

Summary
A triglyceride (TG, triacylglycerol, TAG, or triacylglyceride) is an ester derived from glycerol and three fatty acids. Triglycerides are the main constituents of body fat in humans and other animals, as well as vegetable fat. They are also present in the blood to enable the bidirectional transference of adipose fat and blood glucose from the liver, and are a major component of human skin oils (Wikipedia). De novo biosynthesis of triglycerides is also known as the phosphatidic acid pathway, and it is mainly associated with the liver and adipose tissue. All membrane-localized enzymes are coloured dark green in the image. First, dihydroxyacetone phosphate (or glycerone phosphate) from glycolysis is used by the cytosolic enzyme glycerol-3-phosphate dehydrogenase [NAD(+)] to synthesize sn-glycerol 3-phosphate. Second, the mitochondrial outer membrane enzyme glycerol-3-phosphate acyltransferase esterifies an acyl-group to the sn-1 position of sn-glycerol 3-phosphate to form 1-acyl-sn-glycerol 3-phosphate (lysophosphatidic acid or LPA). The next three steps are localized to the endoplasmic reticulum membrane. The enzyme 1-acyl-sn-glycerol-3-phosphate acyltransferase converts LPA into phosphatidic acid (1,2-diacyl-sn-glycerol 3-phosphate) by esterifying an acyl-group to the sn-2 position of the glycerol backbone. Next, magnesium-dependent phosphatidate phosphatase catalyzes the conversion of phosphatidic acid into diacylglycerol. Last, the enzyme diacylglycerol O-acyltransferase synthesizes triacylglycerol from diacylglycerol and a fatty acyl-CoA.

Reactions and transport
1. NADH + Dihydroxyacetone phosphate + Hydrogen Ion => NAD + Glycerol 3-phosphate; catalyst: Glycerol-3-phosphate dehydrogenase [NAD(+)], cytoplasmic (Gpd1)
2. alpha-Linolenoyl-CoA + Glycerol 3-phosphate => Coenzyme A + LPA(18:3(9Z,12Z,15Z)/0:0); catalyst: Glycerol-3-phosphate acyltransferase 1, mitochondrial (Gpam)
3. Transport: LPA(18:3(9Z,12Z,15Z)/0:0) [Mitochondrial Outer Membrane] => LPA(18:3(9Z,12Z,15Z)/0:0) [Endoplasmic Reticulum Membrane]
4. alpha-Linolenoyl-CoA + LPA(18:3(9Z,12Z,15Z)/0:0) => Coenzyme A + PA(18:3(9Z,12Z,15Z)/18:3(9Z,12Z,15Z)); catalyst: 1-acyl-sn-glycerol-3-phosphate acyltransferase beta (Agpat2)
5. Water + PA(18:3(9Z,12Z,15Z)/18:3(9Z,12Z,15Z)) => DG(18:3(9Z,12Z,15Z)/18:3(9Z,12Z,15Z)/0:0) + Phosphate; catalyst: Phosphatidate phosphatase LPIN1 (Lpin1)
6. Tetracosanoyl-CoA + DG(18:3(9Z,12Z,15Z)/18:3(9Z,12Z,15Z)/0:0) => Coenzyme A + TG(18:3(9Z,12Z,15Z)/18:3(9Z,12Z,15Z)/24:0); catalyst: Diacylglycerol O-acyltransferase 1 (Dgat1)

Linked pathways
Glycolysis via Dihydroxyacetone phosphate

Proteins
Diacylglycerol O-acyltransferase 1 (Dgat1, Q9Z2A7); Glycerol-3-phosphate acyltransferase 1, mitochondrial (Gpam, Q61586); Phosphatidate phosphatase LPIN1 (Lpin1, Q91ZP3); 1-acyl-sn-glycerol-3-phosphate acyltransferase beta (Agpat2, Q8K3K7); Glycerol-3-phosphate dehydrogenase [NAD(+)], cytoplasmic (Gpd1, P13707)

Metabolites
Coenzyme A; DG(18:3(9Z,12Z,15Z)/18:3(9Z,12Z,15Z)/0:0); Dihydroxyacetone phosphate; Glycerol 3-phosphate; Hydrogen Ion; LPA(18:3(9Z,12Z,15Z)/0:0); NAD; NADH; PA(18:3(9Z,12Z,15Z)/18:3(9Z,12Z,15Z)); Phosphate; TG(18:3(9Z,12Z,15Z)/18:3(9Z,12Z,15Z)/24:0); Tetracosanoyl-CoA; Water; alpha-Linolenoyl-CoA

References
PMID 8944226, PMID 3027100, PMID 3755721, PMID 3015943, PMID 11792863, PMID 11138012, PMID 16141072

Pathway: De Novo Triacylglycerol Biosynthesis TG(18:3(9Z,12Z,15Z)/18:3(9Z,12Z,15Z)/24:0) (SMP0067090, PW068100)